EMBL GEMs Bacteroides cellulosilyticus WH2: Cysteine Metabolism
Organism: Bacteroides cellulosilyticus WH2
9 reactions and 15 genes.
The model file names no subsystems; reactions are grouped by the subsystem or pathway that their identifiers have in BiGG, VMH, KEGG or MetaCyc, so a group may be only a fragment of its pathway.

1. Alanyl aminopeptidase (cys-gly), EC 3.4.13.18
   Cys-Gly + H2O => L-Cysteine + Glycine  (cytosol)
   Genes: WP_029427197.1

2. Cysteine Desulfhydrase, EC 4.4.1.8
   L-Cysteine + H2O => Hydrogen sulfide + Ammonium + Pyruvate  (cytosol)
   Genes: WP_029428457.1

3. Cysteine synthase, EC 2.5.1.65
   O-Acetyl-L-serine + Hydrogen sulfide => Acetate + L-Cysteine + H+  (cytosol)
   Genes: cysK [WP_007211556_1]

4. Cysteine transaminase, EC 2.6.1.3
   2-Oxoglutarate + L-Cysteine <=> L-Glutamate + Mercaptopyruvate  (cytosol)
   Genes: WP_029427825.1

5. Sulfate adenyltransferase, EC 2.7.7.4
   ATP + GTP + H2O + Sulfate => Adenosine 5'-phosphosulfate + GDP + Phosphate + Diphosphate  (cytosol)
   Genes: tuf [WP_007212053_1] or (cysD [WP_007214383_1] and WP_029428521.1)

6. Adenylyl-sulfate kinase, EC 2.7.1.25
   Adenosine 5'-phosphosulfate + ATP => ADP + H+ + 3'-Phosphoadenylyl sulfate  (cytosol)
   Genes: cysC [WP_007214384_1] or WP_022210884.1

7. Phosphoadenylyl-sulfate reductase (thioredoxin), EC 1.8.4.8
   3'-Phosphoadenylyl sulfate + Reduced thioredoxin => 2 H+ + Adenosine 3',5'-bisphosphate + Sulfite + Oxidized thioredoxin  (cytosol)
   Genes: trxA [WP_007212267_1] or INE78_RS16010 [WP_007213863_1]

8. 3',5'-bisphosphate nucleotidase, EC 3.1.3.7
   H2O + Adenosine 3',5'-bisphosphate => AMP + Phosphate  (cytosol)
   Genes: surE [WP_022209045_1] or WP_029428520.1

9. Serine O-acetyltransferase, EC 2.3.1.30
   Acetyl-CoA + L-Serine <=> O-Acetyl-L-serine + Coenzyme A  (cytosol)
   Genes: epsC [WP_007211555_1] or WP_007213724.1